blankName (saracardoso/Metabolic_Models): Bile acid recycling
Organism: Homo sapiens
33 reactions and 16 genes.

1. MAR01847, EC 3.1.6.2
   H2O + sulfoglycolithocholate -> glycolithocholate + H+ + sulfate  (cytosol)
   Genes: STS
   Evidence: PMID 1606923, 10049998 Closed in the default model.

2. MAR01848, EC 6.2.1.7
   AMP + choloyl-CoA + PPi <-> ATP + cholate + CoA  (endoplasmic reticulum)
   Genes: SLC27A5 or SLC27A2
   Evidence: PMID 10749848, 10884298, 438652
   Rhea 23535, 23532; KEGG R02794; MetaNetX MNXR105352, MNXR107728

3. MAR01875
   cholate [extracellular] + GSH [cytosol] + HCO3- [cytosol] <-> cholate [cytosol] + GSH [extracellular] + HCO3- [extracellular]
   Genes: SLC7A9 or SLCO1A2 or SLCO1B3
   Evidence: PMID 11076394, 11076396, 14579113
   MetaNetX MNXR106036

4. MAR01883
   glutathionyl-leukotriene C4 [cytosol] + glycocholate [extracellular] + HCO3- [cytosol] <-> glutathionyl-leukotriene C4 [extracellular] + glycocholate [cytosol] + HCO3- [extracellular]
   Genes: SLC7A9 or SLCO1A2 or SLCO1B3
   Evidence: PMID 11076394, 11076396, 14579113
   MetaNetX MNXR106051

5. MAR01868
   ATP [cytosol] + glycocholate [cytosol] + H2O [cytosol] -> ADP [cytosol] + glycocholate [extracellular] + H+ [cytosol] + Pi [cytosol]
   Genes: ABCB11 or ABCC3 or ABCC4 or SLC51A or SLC51B or ABCC11
   Evidence: PMID 12663868, 17404808, 11076396
   Rhea 50057, 50056; MetaNetX MNXR100072 Closed in the default model.

6. MAR01862
   glycocholate [extracellular] + Na+ [extracellular] -> glycocholate [cytosol] + Na+ [cytosol]
   Genes: SLC10A1 or SLC10A2
   Evidence: PMID 15297262 Closed in the default model.

7. MAR01863
   glycocholate [extracellular] + 2 Na+ [extracellular] -> glycocholate [cytosol] + 2 Na+ [cytosol]
   Genes: SLC10A1 or SLC10A2
   Evidence: PMID 11076396, 11819755, 17404808, 6384004
   MetaNetX MNXR100071 Closed in the default model.

8. MAR01876
   glycocholate [extracellular] + GSH [cytosol] + HCO3- [cytosol] -> glycocholate [cytosol] + GSH [extracellular] + HCO3- [extracellular]
   Genes: SLC7A9 or SLCO1A2 or SLCO1B3
   Evidence: PMID 11076394, 11076396, 14579113
   MetaNetX MNXR106037 Closed in the default model.

9. MAR01887
   chenodiol [extracellular] + HCO3- [cytosol] + S-glutathionyl-2-4-dinitrobenzene [cytosol] <-> chenodiol [cytosol] + HCO3- [extracellular] + S-glutathionyl-2-4-dinitrobenzene [extracellular]
   Genes: SLC7A9 or SLCO1A2 or SLCO1B3
   Evidence: PMID 11076394, 11076396, 14579113
   MetaNetX MNXR106055

10. MAR01853
   ATP [cytosol] + chenodiol [cytosol] + H2O [cytosol] -> ADP [cytosol] + chenodiol [extracellular] + H+ [cytosol] + Pi [cytosol]
   Genes: ABCC2 or ABCC1
   Evidence: PMID 14716480, 15209530, 15297262
   MetaNetX MNXR105414 Closed in the default model.

11. MAR01864
   chenodiol [extracellular] + 2 Na+ [extracellular] -> chenodiol [cytosol] + 2 Na+ [cytosol]
   Genes: SLC10A1 or SLC10A2
   Evidence: PMID 11076396, 11819755, 17404808, 6384004
   MetaNetX MNXR105478 Closed in the default model.

12. MAR01886
   chenodiol [extracellular] + glutathionyl-leukotriene C4 [cytosol] + HCO3- [cytosol] -> chenodiol [cytosol] + glutathionyl-leukotriene C4 [extracellular] + HCO3- [extracellular]
   Genes: SLC7A9 or SLCO1A2 or SLCO1B3
   Evidence: PMID 11076394, 11076396, 14579113
   MetaNetX MNXR106054 Closed in the default model.

13. MAR01888
   chenodiol [extracellular] + HCO3- [cytosol] + S-glutathionyl-ethacrynic acid [cytosol] -> chenodiol [cytosol] + HCO3- [extracellular] + S-glutathionyl-ethacrynic acid [extracellular]
   Genes: SLC7A9 or SLCO1A2 or SLCO1B3
   Evidence: PMID 11076394, 11076396, 14579113
   MetaNetX MNXR106056 Closed in the default model.

14. MAR01884
   glycocholate [extracellular] + HCO3- [cytosol] + S-glutathionyl-2-4-dinitrobenzene [cytosol] -> glycocholate [cytosol] + HCO3- [extracellular] + S-glutathionyl-2-4-dinitrobenzene [extracellular]
   Genes: SLC7A9 or SLCO1A2 or SLCO1B3
   Evidence: PMID 11076394, 11076396, 14579113
   MetaNetX MNXR106052 Closed in the default model.

15. MAR01885
   glycocholate [extracellular] + HCO3- [cytosol] + S-glutathionyl-ethacrynic acid [cytosol] -> glycocholate [cytosol] + HCO3- [extracellular] + S-glutathionyl-ethacrynic acid [extracellular]
   Genes: SLC7A9 or SLCO1A2 or SLCO1B3
   Evidence: PMID 11076394, 11076396, 14579113
   MetaNetX MNXR106053 Closed in the default model.

16. MAR01880
   cholate [extracellular] + glutathionyl-leukotriene C4 [cytosol] + HCO3- [cytosol] -> cholate [cytosol] + glutathionyl-leukotriene C4 [extracellular] + HCO3- [extracellular]
   Genes: SLC7A9 or SLCO1A2 or SLCO1B3
   Evidence: PMID 11076394, 11076396, 14579113
   MetaNetX MNXR106048 Closed in the default model.

17. MAR01881
   cholate [extracellular] + HCO3- [cytosol] + S-glutathionyl-2-4-dinitrobenzene [cytosol] -> cholate [cytosol] + HCO3- [extracellular] + S-glutathionyl-2-4-dinitrobenzene [extracellular]
   Genes: SLC7A9 or SLCO1A2 or SLCO1B3
   Evidence: PMID 11076394, 11076396, 14579113
   MetaNetX MNXR106049 Closed in the default model.

18. MAR01882
   cholate [extracellular] + HCO3- [cytosol] + S-glutathionyl-ethacrynic acid [cytosol] -> cholate [cytosol] + HCO3- [extracellular] + S-glutathionyl-ethacrynic acid [extracellular]
   Genes: SLC7A9 or SLCO1A2 or SLCO1B3
   Evidence: PMID 11076394, 11076396, 14579113
   MetaNetX MNXR106050 Closed in the default model.

19. MAR01896
   ATP [cytosol] + bilirubin-bisglucuronoside [cytosol] + H2O [cytosol] -> ADP [cytosol] + bilirubin-bisglucuronoside [extracellular] + H+ [cytosol] + Pi [cytosol]
   Genes: ABCC2 or ABCC1 or ABCC3
   Evidence: PMID 16983557, 16847695
   MetaNetX MNXR96252 Closed in the default model.

20. MAR01865
   2 Na+ [extracellular] + taurocholate [extracellular] -> 2 Na+ [cytosol] + taurocholate [cytosol]
   Genes: SLC10A1 or SLC10A2
   Evidence: PMID 11076396, 11819755, 17404808, 6384004
   MetaNetX MNXR104743 Closed in the default model.

21. MAR01870
   ATP [cytosol] + H2O [cytosol] + taurocholate [cytosol] -> ADP [cytosol] + H+ [cytosol] + Pi [cytosol] + taurocholate [extracellular]
   Genes: ABCB11 or ABCC3 or ABCC4 or SLC51A or SLC51B or ABCC11
   Evidence: PMID 12663868, 17404808, 11076396
   Rhea 50053, 50052; MetaNetX MNXR104744 Closed in the default model.

22. MAR01877
   GSH [cytosol] + HCO3- [cytosol] + taurocholate [extracellular] -> GSH [extracellular] + HCO3- [extracellular] + taurocholate [cytosol]
   Genes: SLC7A9 or SLCO1A2 or SLCO1B3
   Evidence: PMID 11076394, 11076396, 14579113
   MetaNetX MNXR106038 Closed in the default model.

23. MAR01889
   glutathionyl-leukotriene C4 [cytosol] + HCO3- [cytosol] + taurocholate [extracellular] -> glutathionyl-leukotriene C4 [extracellular] + HCO3- [extracellular] + taurocholate [cytosol]
   Genes: SLC7A9 or SLCO1A2 or SLCO1B3
   Evidence: PMID 11076394, 11076396, 14579113
   MetaNetX MNXR106057 Closed in the default model.

24. MAR01890
   HCO3- [cytosol] + S-glutathionyl-2-4-dinitrobenzene [cytosol] + taurocholate [extracellular] -> HCO3- [extracellular] + S-glutathionyl-2-4-dinitrobenzene [extracellular] + taurocholate [cytosol]
   Genes: SLC7A9 or SLCO1A2 or SLCO1B3
   Evidence: PMID 11076394, 11076396, 14579113
   MetaNetX MNXR106058 Closed in the default model.

25. MAR01891
   HCO3- [cytosol] + S-glutathionyl-ethacrynic acid [cytosol] + taurocholate [extracellular] -> HCO3- [extracellular] + S-glutathionyl-ethacrynic acid [extracellular] + taurocholate [cytosol]
   Genes: SLC7A9 or SLCO1A2 or SLCO1B3
   Evidence: PMID 11076394, 11076396, 14579113
   MetaNetX MNXR106059 Closed in the default model.

26. MAR01866
   2 Na+ [extracellular] + taurochenodeoxycholate [extracellular] -> 2 Na+ [cytosol] + taurochenodeoxycholate [cytosol]
   Genes: SLC10A1 or SLC10A2
   Evidence: PMID 11076396, 11819755, 17404808, 6384004
   MetaNetX MNXR105479 Closed in the default model.

27. MAR01872
   ATP [cytosol] + H2O [cytosol] + taurochenodeoxycholate [cytosol] -> ADP [cytosol] + H+ [cytosol] + Pi [cytosol] + taurochenodeoxycholate [extracellular]
   Genes: ABCB11 or ABCC1 or ABCC3 or ABCC4 or SLC51A or SLC51B
   Evidence: PMID 12663868, 17404808, 11076396
   Rhea 50065, 50064 Closed in the default model.

28. MAR01879
   GSH [cytosol] + HCO3- [cytosol] + taurochenodeoxycholate [extracellular] -> GSH [extracellular] + HCO3- [extracellular] + taurochenodeoxycholate [cytosol]
   Genes: SLC7A9 or SLCO1A2 or SLCO1B3
   Evidence: PMID 11076394, 11076396, 14579113
   MetaNetX MNXR106039 Closed in the default model.

29. MAR01892
   glutathionyl-leukotriene C4 [cytosol] + HCO3- [cytosol] + taurochenodeoxycholate [extracellular] -> glutathionyl-leukotriene C4 [extracellular] + HCO3- [extracellular] + taurochenodeoxycholate [cytosol]
   Genes: SLC7A9 or SLCO1A2 or SLCO1B3
   Evidence: PMID 11076394, 11076396, 14579113
   MetaNetX MNXR106060 Closed in the default model.

30. MAR01893
   HCO3- [cytosol] + S-glutathionyl-2-4-dinitrobenzene [cytosol] + taurochenodeoxycholate [extracellular] -> HCO3- [extracellular] + S-glutathionyl-2-4-dinitrobenzene [extracellular] + taurochenodeoxycholate [cytosol]
   Genes: SLC7A9 or SLCO1A2 or SLCO1B3
   Evidence: PMID 11076394, 11076396, 14579113
   MetaNetX MNXR106061 Closed in the default model.

31. MAR01894
   HCO3- [cytosol] + S-glutathionyl-ethacrynic acid [cytosol] + taurochenodeoxycholate [extracellular] -> HCO3- [extracellular] + S-glutathionyl-ethacrynic acid [extracellular] + taurochenodeoxycholate [cytosol]
   Genes: SLC7A9 or SLCO1A2 or SLCO1B3
   Evidence: PMID 11076394, 11076396, 14579113
   MetaNetX MNXR106062 Closed in the default model.

32. MAR01867
   glycochenodeoxycholate [extracellular] + 2 Na+ [extracellular] -> glycochenodeoxycholate [cytosol] + 2 Na+ [cytosol]
   Genes: SLC10A1 or SLC10A2
   Evidence: PMID 11076396, 11819755, 17404808, 6384004
   MetaNetX MNXR105480 Closed in the default model.

33. MAR01874
   ATP [cytosol] + glycochenodeoxycholate [cytosol] + H2O [cytosol] -> ADP [cytosol] + glycochenodeoxycholate [extracellular] + H+ [cytosol] + Pi [cytosol]
   Genes: ABCB11 or ABCC3 or ABCC4 or SLC51A or SLC51B
   Evidence: PMID 12663868, 17404808, 11076396
   Rhea 50061, 50060 Closed in the default model.